One subsystem of bin37.mdl (vicru93/Community-scale-metabolic-modelling-in-AD), a genome-scale metabolic model of an organism or community that the file does not name: 14 reactions and 26 genes.
The model file names no subsystems; reactions are grouped by the subsystem or pathway that their identifiers have in BiGG, VMH, KEGG or MetaCyc, so a group may be only a fragment of its pathway.

reaction | equation | compartment | EC | gene rule | PMID
dihydrolipoylprotein:NAD+ oxidoreductase | NAD + Dihydrolipolprotein <=> NADH + H+ + Lipoylprotein | cytosol | 1.8.1.4 | bin37.fa_assembly.RAST.CDS.1749 and bin37.fa_assembly.RAST.CDS.1749_mRNA | -
ATP:L-aspartate 4-phosphotransferase | ATP + L-Aspartate <=> ADP + 4-Phospho-L-aspartate | cytosol | 2.7.2.4 | bin37.fa_assembly.RAST.CDS.1577 and bin37.fa_assembly.RAST.CDS.1577_mRNA | -
L-Aspartate-4-semialdehyde:NADP+ oxidoreductase (phosphorylating) | NADPH + H+ + 4-Phospho-L-aspartate => NADP + Phosphate + L-Aspartate4-semialdehyde | cytosol | 1.2.1.11 | bin37.fa_assembly.RAST.CDS.2553_mRNA and bin37.fa_assembly.RAST.CDS.2553 | -
L-Homoserine:NAD+ oxidoreductase | NAD + L-Homoserine <=> NADH + H+ + L-Aspartate4-semialdehyde | cytosol | 1.1.1.3 | bin37.fa_assembly.RAST.CDS.2650_mRNA and bin37.fa_assembly.RAST.CDS.716 and bin37.fa_assembly.RAST.CDS.2821 and bin37.fa_assembly.RAST.CDS.716_mRNA and bin37.fa_assembly.RAST.CDS.2821_mRNA and bin37.fa_assembly.RAST.CDS.2650 | -
L-Homoserine:NADP+ oxidoreductase | NADP + L-Homoserine <=> NADPH + H+ + L-Aspartate4-semialdehyde | cytosol | 1.1.1.3 | bin37.fa_assembly.RAST.CDS.2650_mRNA and bin37.fa_assembly.RAST.CDS.716 and bin37.fa_assembly.RAST.CDS.2821 and bin37.fa_assembly.RAST.CDS.716_mRNA and bin37.fa_assembly.RAST.CDS.2821_mRNA and bin37.fa_assembly.RAST.CDS.2650 | -
Sarcosine:oxygen oxidoreductase (demethylating) | H2O + O2 + Sarcosine => H2O2 + Glycine + Formaldehyde | cytosol | 1.5.3.1 | bin37.fa_assembly.RAST.CDS.287_mRNA and bin37.fa_assembly.RAST.CDS.287 | -
5,10-Methylenetetrahydrofolate:glycine hydroxymethyltransferase | H2O + Glycine + 5-10-Methylenetetrahydrofolate <=> L-Serine + Tetrahydrofolate | cytosol | 2.1.2.1 | bin37.fa_assembly.RAST.CDS.1019_mRNA and bin37.fa_assembly.RAST.CDS.1019 | -
L-Serine:glyoxylate aminotransferase | Glyoxalate + L-Serine <=> Glycine + Hydroxypyruvate | cytosol | 2.6.1.45 | bin37.fa_assembly.RAST.CDS.247_mRNA and bin37.fa_assembly.RAST.CDS.247 | -
D-Glycerate:NAD+ 2-oxidoreductase | NADH + H+ + Hydroxypyruvate => NAD + Glycerate | cytosol | 1.1.1.29, 1.1.1.81, 1.1.1.26 | - | -
O-phospho-L-serine phosphohydrolase | H2O + phosphoserine => Phosphate + L-Serine | cytosol | 3.1.3.3 | bin37.fa_assembly.RAST.CDS.71_mRNA and bin37.fa_assembly.RAST.CDS.71 | -
3-Phospho-D-glycerate:NAD+ 2-oxidoreductase | NAD + 3-Phosphoglycerate <=> NADH + H+ + 3-Phosphonooxypyruvate | cytosol | 1.1.1.95 | bin37.fa_assembly.RAST.CDS.1636 and bin37.fa_assembly.RAST.CDS.1636_mRNA | -
choline dehydrogenase | NAD + Choline <=> NADH + H+ + Betaine aldehyde | cytosol | 1.1.1.1 | bin37.fa_assembly.RAST.CDS.1525_mRNA and bin37.fa_assembly.RAST.CDS.1525 | -
ATP:L-homoserine O-phosphotransferase | ATP + L-Homoserine => ADP + H+ + O-Phospho-L-homoserine | cytosol | 2.7.1.39 | - | -
O-phospho-L-homoserine phosphate-lyase (adding water;L-threonine-forming) | H2O + O-Phospho-L-homoserine => Phosphate + L-Threonine | cytosol | 4.2.3.1, 4.2.99.2 | bin37.fa_assembly.RAST.CDS.1826 and bin37.fa_assembly.RAST.CDS.1826_mRNA | -

Genes: bin37.fa_assembly.RAST.CDS.1749, bin37.fa_assembly.RAST.CDS.1749_mRNA, bin37.fa_assembly.RAST.CDS.1577, bin37.fa_assembly.RAST.CDS.1577_mRNA, bin37.fa_assembly.RAST.CDS.1019_mRNA, bin37.fa_assembly.RAST.CDS.1019, bin37.fa_assembly.RAST.CDS.287_mRNA, bin37.fa_assembly.RAST.CDS.287, bin37.fa_assembly.RAST.CDS.2650_mRNA, bin37.fa_assembly.RAST.CDS.716, bin37.fa_assembly.RAST.CDS.2821, bin37.fa_assembly.RAST.CDS.716_mRNA, bin37.fa_assembly.RAST.CDS.2821_mRNA, bin37.fa_assembly.RAST.CDS.2650, bin37.fa_assembly.RAST.CDS.2553_mRNA, bin37.fa_assembly.RAST.CDS.2553, bin37.fa_assembly.RAST.CDS.247_mRNA, bin37.fa_assembly.RAST.CDS.247, bin37.fa_assembly.RAST.CDS.71_mRNA, bin37.fa_assembly.RAST.CDS.71, bin37.fa_assembly.RAST.CDS.1826, bin37.fa_assembly.RAST.CDS.1826_mRNA, bin37.fa_assembly.RAST.CDS.1636, bin37.fa_assembly.RAST.CDS.1636_mRNA, bin37.fa_assembly.RAST.CDS.1525_mRNA, bin37.fa_assembly.RAST.CDS.1525

Subsystem: Glycine, serine and threonine metabolism